Rectum.out.p_ctg.gfa.seq.fa.len.circular.fa.121 (ParkinsonLab/ChickenGIT_modeling), a genome-scale metabolic model of an organism or community that the file does not name: subsystems with one or two reactions (part 2 of 2)

D-tagatose degradation
1. D-tagatose 1,6-bisphosphate D-glyceraldehyde-3-phosphate-lyase (glycerone-phosphate-forming), EC 4.1.2.40
   D-Tagatose 1,6-biphosphate ⇌ Glycerone-phosphate + Glyceraldehyde3-phosphate  (cytosol)
   Genes: Rectum_out_p_ctg_gfa_seq_fa_len_circular_541014_540094

5-aminoimidazole ribonucleotide biosynthesis I
1. 5-phosphoribosylamine:diphosphate phospho-alpha-D-ribosyltransferase (glutamate-amidating), EC 2.4.2.14
   H2O + L-Glutamine + PRPP → PPi + H+ + L-Glutamate + 5-Phosphoribosylamine  (cytosol)
   Genes: Rectum_out_p_ctg_gfa_seq_fa_len_circular_320147_321487
2. 2-(Formamido)-N1-(5-phosphoribosyl)acetamidine cyclo-ligase (ADP-forming), EC 6.3.3.1
   ATP + 5'-Phosphoribosylformylglycinamidine → Phosphate + H+ + ADP + AIR  (cytosol)
   Genes: Rectum_out_p_ctg_gfa_seq_fa_len_circular_309875_310864

5-aminoimidazole ribonucleotide biosynthesis II
1. 5-phosphoribosylamine:diphosphate phospho-alpha-D-ribosyltransferase (glutamate-amidating), EC 2.4.2.14
   H2O + L-Glutamine + PRPP → PPi + H+ + L-Glutamate + 5-Phosphoribosylamine  (cytosol)
   Genes: Rectum_out_p_ctg_gfa_seq_fa_len_circular_320147_321487
2. 2-(Formamido)-N1-(5-phosphoribosyl)acetamidine cyclo-ligase (ADP-forming), EC 6.3.3.1
   ATP + 5'-Phosphoribosylformylglycinamidine → Phosphate + H+ + ADP + AIR  (cytosol)
   Genes: Rectum_out_p_ctg_gfa_seq_fa_len_circular_309875_310864

pyrimidine ribonucleosides salvage III
1. Uridine ribohydrolase, EC 3.2.2.3
   H2O + Uridine ⇌ Uracil + D-Ribose  (cytosol)
   Genes: Rectum_out_p_ctg_gfa_seq_fa_len_circular_10662_12518
2. Uridine ribohydrolase, EC 3.2.2.3
   H2O + Uridine ⇌ Uracil + beta-D-Ribofuranose  (cytosol)
   Genes: Rectum_out_p_ctg_gfa_seq_fa_len_circular_10662_12518

pyruvate fermentation to butanol II (engineered)
1. butanal:NAD+ oxidoreductase (CoA-acylating), EC 1.2.1.57
   NAD + CoA + Butanal ⇌ H+ + NADH + Butyryl-CoA  (cytosol)
   Genes: Rectum_out_p_ctg_gfa_seq_fa_len_circular_1647788_1650367
2. butanal:NADP+ oxidoreductase (CoA-acylating), EC 1.2.1.57
   CoA + NADP + Butanal ⇌ H+ + NADPH + Butyryl-CoA  (cytosol)
   Genes: Rectum_out_p_ctg_gfa_seq_fa_len_circular_1647788_1650367

formaldehyde oxidation VII (THF pathway)
1. 5,10-methylenetetrahydrofolate:NADP+ oxidoreductase, EC 1.5.1.5
   NADP + 5-10-Methylenetetrahydrofolate ⇌ NADPH + 5-10-Methenyltetrahydrofolate  (cytosol)
   Genes: Rectum_out_p_ctg_gfa_seq_fa_len_circular_810102_809278
2. 5,10-Methenyltetrahydrofolate 5-hydrolase(decyclizing), EC 3.5.4.9
   H2O + 5-10-Methenyltetrahydrofolate ⇌ H+ + 10-Formyltetrahydrofolate  (cytosol)
   Genes: Rectum_out_p_ctg_gfa_seq_fa_len_circular_810102_809278

adenine salvage
1. GMP:diphosphate 5-phospho-alpha-D-ribosyltransferase, EC 2.4.2.22
   PRPP + Guanine → PPi + H+ + GMP  (cytosol)
   Genes: Rectum_out_p_ctg_gfa_seq_fa_len_circular_671973_672542
2. XMP:pyrophosphate phosphoribosyltransferase, EC 2.4.2.22
   PRPP + XAN → PPi + H+ + XMP  (cytosol)
   Genes: Rectum_out_p_ctg_gfa_seq_fa_len_circular_671973_672542

aldoxime degradation
1. Nicotinamide amidohydrolase, EC 3.5.1.19
   H2O + Nicotinamide → NH3 + Niacin  (cytosol)
   Genes: Rectum_out_p_ctg_gfa_seq_fa_len_circular_1018187_1016778

4-hydroxymandelate degradation
1. 4-hydroxybenzaldehyde:NAD+ oxidoreductase, EC 1.2.1.28
   H2O + NAD + p-Hydroxybenzaldehyde ⇌ 2 H+ + NADH + 4-Hydroxybenzoate  (cytosol)
   Genes: Rectum_out_p_ctg_gfa_seq_fa_len_circular_601475_600048
2. 3-hydroxybenzaldehyde:NAD+ oxidoreductase, EC 1.2.1.28
   H2O + NAD + 3-Hydroxybenzaldehyde ⇌ 2 H+ + NADH + 3-Hydroxybenzoate  (cytosol)
   Genes: Rectum_out_p_ctg_gfa_seq_fa_len_circular_601475_600048

D-arabinose degradation I
1. glycolaldehyde:NAD+ oxidoreductase, EC 1.2.1.21
   H2O + NAD + Glycolaldehyde ⇌ 2 H+ + NADH + Glycolate  (cytosol)
   Genes: Rectum_out_p_ctg_gfa_seq_fa_len_circular_601475_600048
2. (S)-lactaldehyde:NAD+ oxidoreductase, EC 1.2.1.21
   H2O + NAD + L-Lactaldehyde → 2 H+ + NADH + L-Lactate  (cytosol)
   Genes: Rectum_out_p_ctg_gfa_seq_fa_len_circular_601475_600048

UDP-alpha-D-galacturonate biosynthesis I (from UDP-D-glucuronate)
1. UDPglucuronate 4-epimerase, EC 5.1.3.6
   UDPglucuronate ⇌ UDPgalacturonate  (cytosol)
   Genes: Rectum_out_p_ctg_gfa_seq_fa_len_circular_1800896_1801840 or Rectum_out_p_ctg_gfa_seq_fa_len_circular_764720_763773

aminopropanol phosphate biosynthesis II
1. L-Threonine:NAD+ oxidoreductase, EC 1.1.1.103
   NAD + L-Threonine → H+ + NADH + L-2-Amino-acetoacetate  (cytosol)
   Genes: Rectum_out_p_ctg_gfa_seq_fa_len_circular_1647794_1650373 or Rectum_out_p_ctg_gfa_seq_fa_len_circular_599145_598000

L-threonine degradation III (to methylglyoxal)
1. L-Threonine:NAD+ oxidoreductase, EC 1.1.1.103
   NAD + L-Threonine → H+ + NADH + L-2-Amino-acetoacetate  (cytosol)
   Genes: Rectum_out_p_ctg_gfa_seq_fa_len_circular_1647794_1650373 or Rectum_out_p_ctg_gfa_seq_fa_len_circular_599145_598000

L-threonine degradation II
1. L-Threonine:NAD+ oxidoreductase, EC 1.1.1.103
   NAD + L-Threonine → H+ + NADH + L-2-Amino-acetoacetate  (cytosol)
   Genes: Rectum_out_p_ctg_gfa_seq_fa_len_circular_1647794_1650373 or Rectum_out_p_ctg_gfa_seq_fa_len_circular_599145_598000

UDP-beta-L-arabinose biosynthesis I (from UDP-alpha-D-xylose)
1. UDP-L-arabinose 4-epimerase, EC 5.1.3.5
   UDP-L-arabinose ⇌ UDP-xylose  (cytosol)
   Genes: Rectum_out_p_ctg_gfa_seq_fa_len_circular_197559_198557

purine deoxyribonucleosides salvage
1. ATP:dAMP phosphotransferase, EC 2.7.4.3
   H+ + ATP + dAMP ⇌ ADP + dADP  (cytosol)
   Genes: Rectum_out_p_ctg_gfa_seq_fa_len_circular_939872_939207

tetrahydrofolate salvage from 5,10-methenyltetrahydrofolate
1. 5,10-Methenyltetrahydrofolate 5-hydrolase(decyclizing), EC 3.5.4.9
   H2O + 5-10-Methenyltetrahydrofolate ⇌ H+ + 10-Formyltetrahydrofolate  (cytosol)
   Genes: Rectum_out_p_ctg_gfa_seq_fa_len_circular_810102_809278

geranyl diphosphate biosynthesis
1. Dimethylallyl-diphosphate:isopentenyl-diphosphate, EC 2.5.1.1
   Isopentenyldiphosphate + DMAPP ⇌ PPi + H+ + Geranyldiphosphate  (cytosol)
   Genes: Rectum_out_p_ctg_gfa_seq_fa_len_circular_929378_928506

trans, trans-farnesyl diphosphate biosynthesis
1. Dimethylallyl-diphosphate:isopentenyl-diphosphate, EC 2.5.1.1
   Isopentenyldiphosphate + DMAPP ⇌ PPi + H+ + Geranyldiphosphate  (cytosol)
   Genes: Rectum_out_p_ctg_gfa_seq_fa_len_circular_929378_928506
2. Geranyl-diphosphate:isopentenyl-diphosphate geranyltrans-transferase, EC 2.5.1.10
   Isopentenyldiphosphate + Geranyldiphosphate → PPi + H+ + Farnesyldiphosphate  (cytosol)
   Genes: Rectum_out_p_ctg_gfa_seq_fa_len_circular_929384_928590

mono-trans, poly-cis decaprenyl phosphate biosynthesis
1. Dimethylallyl-diphosphate:isopentenyl-diphosphate, EC 2.5.1.1
   Isopentenyldiphosphate + DMAPP ⇌ PPi + H+ + Geranyldiphosphate  (cytosol)
   Genes: Rectum_out_p_ctg_gfa_seq_fa_len_circular_929378_928506

bisabolene biosynthesis (engineered)
1. Dimethylallyl-diphosphate:isopentenyl-diphosphate, EC 2.5.1.1
   Isopentenyldiphosphate + DMAPP ⇌ PPi + H+ + Geranyldiphosphate  (cytosol)
   Genes: Rectum_out_p_ctg_gfa_seq_fa_len_circular_929378_928506
2. Geranyl-diphosphate:isopentenyl-diphosphate geranyltrans-transferase, EC 2.5.1.10
   Isopentenyldiphosphate + Geranyldiphosphate → PPi + H+ + Farnesyldiphosphate  (cytosol)
   Genes: Rectum_out_p_ctg_gfa_seq_fa_len_circular_929384_928590

beta-(1,4)-mannan degradation
1. D-Mannose 6-phosphate 1,6-phosphomutase, EC 5.4.2.8, 2.7.5.7
   D-mannose-6-phosphate ⇌ D-Mannose1-phosphate  (cytosol)
   Genes: Rectum_out_p_ctg_gfa_seq_fa_len_circular_1361118_1359409

beta-1,4-D-mannosyl-N-acetyl-D-glucosamine degradation
1. D-Mannose 6-phosphate 1,6-phosphomutase, EC 5.4.2.8, 2.7.5.7
   D-mannose-6-phosphate ⇌ D-Mannose1-phosphate  (cytosol)
   Genes: Rectum_out_p_ctg_gfa_seq_fa_len_circular_1361118_1359409

pyridoxal 5'-phosphate biosynthesis I
1. D-erythrose 4-phosphate:NAD+ oxidoreductase, EC 1.2.1.72
   H2O + NAD + D-Erythrose4-phosphate ⇌ 2 H+ + NADH + 4-Phosphoerythronate  (cytosol)
   Genes: Rectum_out_p_ctg_gfa_seq_fa_len_circular_1036739_1035744
2. 1-Deoxy-D-xylulose-5-phosphate pyruvate-lyase (carboxylating), EC 2.2.1.7, 4.1.3.37
   H+ + Pyruvate + Glyceraldehyde3-phosphate → CO2 + 1-deoxy-D-xylulose5-phosphate  (cytosol)
   Genes: Rectum_out_p_ctg_gfa_seq_fa_len_circular_865079_863217

geranylgeranyl diphosphate biosynthesis
1. trans,trans-Farnesyl-diphosphate:isopentenyl-diphosphate farnesyltranstransferase, EC 2.5.1.29
   Isopentenyldiphosphate + Farnesyldiphosphate → PPi + H+ + Geranylgeranyl diphosphate  (cytosol)
   Genes: Rectum_out_p_ctg_gfa_seq_fa_len_circular_929276_928506

chitin derivatives degradation
1. N-Acetyl-D-glucosamine 1-phosphate 1,6-phosphomutase, EC 5.4.2.3, 2.7.5.2
   N-Acetyl-D-glucosamine 6-phosphate ⇌ N-Acetyl-D-glucosamine1-phosphate  (cytosol)
   Genes: Rectum_out_p_ctg_gfa_seq_fa_len_circular_757451_756093

dTDP-D-forosamine biosynthesis
1. dTTP:alpha-D-glucose-1-phosphate thymidylyltransferase, EC 2.7.7.24
   Glucose-1-phosphate + TTP ⇌ PPi + dTDPglucose  (cytosol)
   Genes: Rectum_out_p_ctg_gfa_seq_fa_len_circular_408447_409319
2. dTDPglucose 4,6-hydro-lyase, EC 4.2.1.46
   dTDPglucose → H2O + dTDP-4-oxo-6-deoxy-D-glucose  (cytosol)
   Genes: Rectum_out_p_ctg_gfa_seq_fa_len_circular_410041_410991

dTDP-D-desosamine biosynthesis
1. dTTP:alpha-D-glucose-1-phosphate thymidylyltransferase, EC 2.7.7.24
   Glucose-1-phosphate + TTP ⇌ PPi + dTDPglucose  (cytosol)
   Genes: Rectum_out_p_ctg_gfa_seq_fa_len_circular_408447_409319
2. dTDPglucose 4,6-hydro-lyase, EC 4.2.1.46
   dTDPglucose → H2O + dTDP-4-oxo-6-deoxy-D-glucose  (cytosol)
   Genes: Rectum_out_p_ctg_gfa_seq_fa_len_circular_410041_410991

dTDP-3-acetamido-alpha-D-fucose biosynthesis
1. dTTP:alpha-D-glucose-1-phosphate thymidylyltransferase, EC 2.7.7.24
   Glucose-1-phosphate + TTP ⇌ PPi + dTDPglucose  (cytosol)
   Genes: Rectum_out_p_ctg_gfa_seq_fa_len_circular_408447_409319
2. dTDPglucose 4,6-hydro-lyase, EC 4.2.1.46
   dTDPglucose → H2O + dTDP-4-oxo-6-deoxy-D-glucose  (cytosol)
   Genes: Rectum_out_p_ctg_gfa_seq_fa_len_circular_410041_410991

dTDP-D-olivose, dTDP-D-oliose and dTDP-D-mycarose biosynthesis
1. dTTP:alpha-D-glucose-1-phosphate thymidylyltransferase, EC 2.7.7.24
   Glucose-1-phosphate + TTP ⇌ PPi + dTDPglucose  (cytosol)
   Genes: Rectum_out_p_ctg_gfa_seq_fa_len_circular_408447_409319
2. dTDPglucose 4,6-hydro-lyase, EC 4.2.1.46
   dTDPglucose → H2O + dTDP-4-oxo-6-deoxy-D-glucose  (cytosol)
   Genes: Rectum_out_p_ctg_gfa_seq_fa_len_circular_410041_410991

dTDP-L-olivose biosynthesis
1. dTTP:alpha-D-glucose-1-phosphate thymidylyltransferase, EC 2.7.7.24
   Glucose-1-phosphate + TTP ⇌ PPi + dTDPglucose  (cytosol)
   Genes: Rectum_out_p_ctg_gfa_seq_fa_len_circular_408447_409319
2. dTDPglucose 4,6-hydro-lyase, EC 4.2.1.46
   dTDPglucose → H2O + dTDP-4-oxo-6-deoxy-D-glucose  (cytosol)
   Genes: Rectum_out_p_ctg_gfa_seq_fa_len_circular_410041_410991

dTDP-L-mycarose biosynthesis
1. dTTP:alpha-D-glucose-1-phosphate thymidylyltransferase, EC 2.7.7.24
   Glucose-1-phosphate + TTP ⇌ PPi + dTDPglucose  (cytosol)
   Genes: Rectum_out_p_ctg_gfa_seq_fa_len_circular_408447_409319
2. dTDPglucose 4,6-hydro-lyase, EC 4.2.1.46
   dTDPglucose → H2O + dTDP-4-oxo-6-deoxy-D-glucose  (cytosol)
   Genes: Rectum_out_p_ctg_gfa_seq_fa_len_circular_410041_410991

dTDP-L-megosamine biosynthesis
1. dTTP:alpha-D-glucose-1-phosphate thymidylyltransferase, EC 2.7.7.24
   Glucose-1-phosphate + TTP ⇌ PPi + dTDPglucose  (cytosol)
   Genes: Rectum_out_p_ctg_gfa_seq_fa_len_circular_408447_409319
2. dTDPglucose 4,6-hydro-lyase, EC 4.2.1.46
   dTDPglucose → H2O + dTDP-4-oxo-6-deoxy-D-glucose  (cytosol)
   Genes: Rectum_out_p_ctg_gfa_seq_fa_len_circular_410041_410991

dTDP-D-beta-fucofuranose biosynthesis
1. dTTP:alpha-D-glucose-1-phosphate thymidylyltransferase, EC 2.7.7.24
   Glucose-1-phosphate + TTP ⇌ PPi + dTDPglucose  (cytosol)
   Genes: Rectum_out_p_ctg_gfa_seq_fa_len_circular_408447_409319
2. dTDPglucose 4,6-hydro-lyase, EC 4.2.1.46
   dTDPglucose → H2O + dTDP-4-oxo-6-deoxy-D-glucose  (cytosol)
   Genes: Rectum_out_p_ctg_gfa_seq_fa_len_circular_410041_410991

dTDP-N-acetylthomosamine biosynthesis
1. dTTP:alpha-D-glucose-1-phosphate thymidylyltransferase, EC 2.7.7.24
   Glucose-1-phosphate + TTP ⇌ PPi + dTDPglucose  (cytosol)
   Genes: Rectum_out_p_ctg_gfa_seq_fa_len_circular_408447_409319
2. dTDPglucose 4,6-hydro-lyase, EC 4.2.1.46
   dTDPglucose → H2O + dTDP-4-oxo-6-deoxy-D-glucose  (cytosol)
   Genes: Rectum_out_p_ctg_gfa_seq_fa_len_circular_410041_410991

dTDP-N-acetylviosamine biosynthesis
1. dTTP:alpha-D-glucose-1-phosphate thymidylyltransferase, EC 2.7.7.24
   Glucose-1-phosphate + TTP ⇌ PPi + dTDPglucose  (cytosol)
   Genes: Rectum_out_p_ctg_gfa_seq_fa_len_circular_408447_409319
2. dTDPglucose 4,6-hydro-lyase, EC 4.2.1.46
   dTDPglucose → H2O + dTDP-4-oxo-6-deoxy-D-glucose  (cytosol)
   Genes: Rectum_out_p_ctg_gfa_seq_fa_len_circular_410041_410991

dTDP-3-acetamido-3,6-dideoxy-alpha-D-glucose biosynthesis
1. dTTP:alpha-D-glucose-1-phosphate thymidylyltransferase, EC 2.7.7.24
   Glucose-1-phosphate + TTP ⇌ PPi + dTDPglucose  (cytosol)
   Genes: Rectum_out_p_ctg_gfa_seq_fa_len_circular_408447_409319
2. dTDPglucose 4,6-hydro-lyase, EC 4.2.1.46
   dTDPglucose → H2O + dTDP-4-oxo-6-deoxy-D-glucose  (cytosol)
   Genes: Rectum_out_p_ctg_gfa_seq_fa_len_circular_410041_410991

dTDP-6-deoxy-alpha-D-allose biosynthesis
1. dTTP:alpha-D-glucose-1-phosphate thymidylyltransferase, EC 2.7.7.24
   Glucose-1-phosphate + TTP ⇌ PPi + dTDPglucose  (cytosol)
   Genes: Rectum_out_p_ctg_gfa_seq_fa_len_circular_408447_409319
2. dTDPglucose 4,6-hydro-lyase, EC 4.2.1.46
   dTDPglucose → H2O + dTDP-4-oxo-6-deoxy-D-glucose  (cytosol)
   Genes: Rectum_out_p_ctg_gfa_seq_fa_len_circular_410041_410991

dTDP-alpha-D-mycaminose biosynthesis
1. dTTP:alpha-D-glucose-1-phosphate thymidylyltransferase, EC 2.7.7.24
   Glucose-1-phosphate + TTP ⇌ PPi + dTDPglucose  (cytosol)
   Genes: Rectum_out_p_ctg_gfa_seq_fa_len_circular_408447_409319
2. dTDPglucose 4,6-hydro-lyase, EC 4.2.1.46
   dTDPglucose → H2O + dTDP-4-oxo-6-deoxy-D-glucose  (cytosol)
   Genes: Rectum_out_p_ctg_gfa_seq_fa_len_circular_410041_410991

dTDP-beta-L-4-epi-vancosamine biosynthesis
1. dTTP:alpha-D-glucose-1-phosphate thymidylyltransferase, EC 2.7.7.24
   Glucose-1-phosphate + TTP ⇌ PPi + dTDPglucose  (cytosol)
   Genes: Rectum_out_p_ctg_gfa_seq_fa_len_circular_408447_409319
2. dTDPglucose 4,6-hydro-lyase, EC 4.2.1.46
   dTDPglucose → H2O + dTDP-4-oxo-6-deoxy-D-glucose  (cytosol)
   Genes: Rectum_out_p_ctg_gfa_seq_fa_len_circular_410041_410991

dTDP-beta-L-digitoxose biosynthesis
1. dTTP:alpha-D-glucose-1-phosphate thymidylyltransferase, EC 2.7.7.24
   Glucose-1-phosphate + TTP ⇌ PPi + dTDPglucose  (cytosol)
   Genes: Rectum_out_p_ctg_gfa_seq_fa_len_circular_408447_409319
2. dTDPglucose 4,6-hydro-lyase, EC 4.2.1.46
   dTDPglucose → H2O + dTDP-4-oxo-6-deoxy-D-glucose  (cytosol)
   Genes: Rectum_out_p_ctg_gfa_seq_fa_len_circular_410041_410991

dTDP-D-ravidosamine and dTDP-4-acetyl-D-ravidosamine biosynthesis
1. dTTP:alpha-D-glucose-1-phosphate thymidylyltransferase, EC 2.7.7.24
   Glucose-1-phosphate + TTP ⇌ PPi + dTDPglucose  (cytosol)
   Genes: Rectum_out_p_ctg_gfa_seq_fa_len_circular_408447_409319
2. dTDPglucose 4,6-hydro-lyase, EC 4.2.1.46
   dTDPglucose → H2O + dTDP-4-oxo-6-deoxy-D-glucose  (cytosol)
   Genes: Rectum_out_p_ctg_gfa_seq_fa_len_circular_410041_410991

glycerol degradation III
1. Propane-1,3-diol:NAD+ 1-oxidoreductase, EC 1.1.1.1
   H+ + NADH + Propanal ⇌ NAD + Optal  (cytosol)
   Genes: Rectum_out_p_ctg_gfa_seq_fa_len_circular_1647794_1650373 or Rectum_out_p_ctg_gfa_seq_fa_len_circular_599145_598000
2. propane-1,3-diol:NAD+ 1-oxidoreductase, EC 1.1.1.202
   NAD + 1,3-Propanediol ⇌ H+ + NADH + 3-Hydroxypropanal  (cytosol)
   Genes: Rectum_out_p_ctg_gfa_seq_fa_len_circular_1647794_1650373 or Rectum_out_p_ctg_gfa_seq_fa_len_circular_599145_598000

L-lysine degradation IV
1. glutarate-semialdehyde:NAD+ oxidoreductase, EC 1.2.1.20
   H2O + NAD + 5-Oxopentanoate ⇌ 2 H+ + NADH + Glutarate  (cytosol)
   Genes: Rectum_out_p_ctg_gfa_seq_fa_len_circular_601475_600048

phenylethylamine degradation I
1. Phenylacetaldehyde:NAD+ oxidoreductase, EC 1.2.1.5
   H2O + NAD + alpha-Tolualdehyde ⇌ H+ + NADH + PACT  (cytosol)
   Genes: Rectum_out_p_ctg_gfa_seq_fa_len_circular_601505_600060

L-phenylalanine degradation II (anaerobic)
1. Phenylacetaldehyde:NAD+ oxidoreductase, EC 1.2.1.5
   H2O + NAD + alpha-Tolualdehyde ⇌ H+ + NADH + PACT  (cytosol)
   Genes: Rectum_out_p_ctg_gfa_seq_fa_len_circular_601505_600060

phenylethylamine degradation II
1. Phenylacetaldehyde:NAD+ oxidoreductase, EC 1.2.1.5
   H2O + NAD + alpha-Tolualdehyde ⇌ H+ + NADH + PACT  (cytosol)
   Genes: Rectum_out_p_ctg_gfa_seq_fa_len_circular_601505_600060

styrene degradation
1. Phenylacetaldehyde:NAD+ oxidoreductase, EC 1.2.1.5
   H2O + NAD + alpha-Tolualdehyde ⇌ H+ + NADH + PACT  (cytosol)
   Genes: Rectum_out_p_ctg_gfa_seq_fa_len_circular_601505_600060

phenylethanol degradation
1. Phenylacetaldehyde:NAD+ oxidoreductase, EC 1.2.1.5
   H2O + NAD + alpha-Tolualdehyde ⇌ H+ + NADH + PACT  (cytosol)
   Genes: Rectum_out_p_ctg_gfa_seq_fa_len_circular_601505_600060

glycine betaine biosynthesis I (Gram-negative bacteria)
1. p-cumic alcohol:NAD+ oxidoreductase, EC 1.2.1.8
   H2O + NAD + Betaine aldehyde → 2 H+ + NADH + BET  (cytosol)
   Genes: Rectum_out_p_ctg_gfa_seq_fa_len_circular_601505_600060
2. p-Cumic alcohol:NADP+ oxidoreductase, EC 1.2.1.8
   H2O + NADP + Betaine aldehyde ⇌ 2 H+ + NADPH + BET  (cytosol)
   Genes: Rectum_out_p_ctg_gfa_seq_fa_len_circular_601505_600060

choline degradation I
1. p-cumic alcohol:NAD+ oxidoreductase, EC 1.2.1.8
   H2O + NAD + Betaine aldehyde → 2 H+ + NADH + BET  (cytosol)
   Genes: Rectum_out_p_ctg_gfa_seq_fa_len_circular_601505_600060
2. p-Cumic alcohol:NADP+ oxidoreductase, EC 1.2.1.8
   H2O + NADP + Betaine aldehyde ⇌ 2 H+ + NADPH + BET  (cytosol)
   Genes: Rectum_out_p_ctg_gfa_seq_fa_len_circular_601505_600060

glycine betaine biosynthesis II (Gram-positive bacteria)
1. p-cumic alcohol:NAD+ oxidoreductase, EC 1.2.1.8
   H2O + NAD + Betaine aldehyde → 2 H+ + NADH + BET  (cytosol)
   Genes: Rectum_out_p_ctg_gfa_seq_fa_len_circular_601505_600060
2. p-Cumic alcohol:NADP+ oxidoreductase, EC 1.2.1.8
   H2O + NADP + Betaine aldehyde ⇌ 2 H+ + NADPH + BET  (cytosol)
   Genes: Rectum_out_p_ctg_gfa_seq_fa_len_circular_601505_600060

1,2-propanediol biosynthesis from lactate (engineered)
1. Propane-1,2-diol:NAD+ 1-oxidoreductase, EC 1.1.1.21, 1.1.1.139
   NADP + 1,2-Propanediol ⇌ H+ + NADPH + Lactaldehyde  (cytosol)
   Genes: Rectum_out_p_ctg_gfa_seq_fa_len_circular_435827_436600
2. Propane-1,2-diol:NAD+ 1-oxidoreductase, EC 1.1.1.21, 1.1.1.139
   NADP + (2S)-propane-1,2-diol ⇌ H+ + NADPH + L-Lactaldehyde  (cytosol)
   Genes: Rectum_out_p_ctg_gfa_seq_fa_len_circular_435827_436600

TYR-DEG-4HPAC
1. 4-Hydroxyphenylacetaldehyde:NAD+ oxidoreductase, EC 1.2.1.5
   H2O + NAD + 4-Hydroxyphenylacetaldehyde ⇌ 2 H+ + NADH + 4-Hydroxyphenylacetate  (cytosol)
   Genes: Rectum_out_p_ctg_gfa_seq_fa_len_circular_601475_600048

catechol degradation to 2-hydroxypentadienoate II
1. 2-Hydroxymuconate semialdehyde:NAD+ 6-oxidoreductase, EC 1.2.1.85
   H2O + NAD + 2-Hydroxymuconic semialdehyde ⇌ 2 H+ + NADH + 2-Hydroxymuconate  (cytosol)
   Genes: Rectum_out_p_ctg_gfa_seq_fa_len_circular_601514_600051

protocatechuate degradation III (para-cleavage pathway)
1. 2-Hydroxymuconate semialdehyde:NAD+ 6-oxidoreductase, EC 1.2.1.85
   H2O + NAD + 2-Hydroxymuconic semialdehyde ⇌ 2 H+ + NADH + 2-Hydroxymuconate  (cytosol)
   Genes: Rectum_out_p_ctg_gfa_seq_fa_len_circular_601514_600051

4-amino-3-hydroxybenzoate degradation
1. 2-Hydroxymuconate semialdehyde:NAD+ 6-oxidoreductase, EC 1.2.1.85
   H2O + NAD + 2-Hydroxymuconic semialdehyde ⇌ 2 H+ + NADH + 2-Hydroxymuconate  (cytosol)
   Genes: Rectum_out_p_ctg_gfa_seq_fa_len_circular_601514_600051

2,3-dihydroxybenzoate degradation
1. 2-Hydroxymuconate semialdehyde:NAD+ 6-oxidoreductase, EC 1.2.1.85
   H2O + NAD + 2-Hydroxymuconic semialdehyde ⇌ 2 H+ + NADH + 2-Hydroxymuconate  (cytosol)
   Genes: Rectum_out_p_ctg_gfa_seq_fa_len_circular_601514_600051

spermine biosynthesis
1. S-adenosylmethioninamine:spermidine 3-aminopropyltransferase, EC 2.5.1.16
   S-Adenosylmethioninamine + Spermidine ⇌ H+ + 5-Methylthioadenosine + Spermine  (cytosol)

naphthalene degradation (aerobic)
1. salicylaldehyde:NAD+ oxidoreductase, EC 1.2.1.65
   H2O + NAD + Salicylaldehyde ⇌ 2 H+ + NADH + SALC  (cytosol)
   Genes: Rectum_out_p_ctg_gfa_seq_fa_len_circular_601475_600048

carbaryl degradation
1. salicylaldehyde:NAD+ oxidoreductase, EC 1.2.1.65
   H2O + NAD + Salicylaldehyde ⇌ 2 H+ + NADH + SALC  (cytosol)
   Genes: Rectum_out_p_ctg_gfa_seq_fa_len_circular_601475_600048

L-histidine biosynthesis
1. L-Histidinol-phosphate phosphohydrolase, EC 3.1.3.15
   H2O + L-histidinol-phosphate → Phosphate + L-Histidinol  (cytosol)
   Genes: Rectum_out_p_ctg_gfa_seq_fa_len_circular_222974_223807

L-arginine degradation VIII (arginine oxidase pathway)
1. 4-Guanidinobutanal:NAD+ 1-oxidoreductase, EC 1.2.1.54
   H2O + NAD + 4-Guanidinobutanal ⇌ 2 H+ + NADH + 4-Guanidinobutanoate  (cytosol)
   Genes: Rectum_out_p_ctg_gfa_seq_fa_len_circular_601514_600051

L-arginine degradation IX (arginine:pyruvate transaminase pathway)
1. 4-Guanidinobutanal:NAD+ 1-oxidoreductase, EC 1.2.1.54
   H2O + NAD + 4-Guanidinobutanal ⇌ 2 H+ + NADH + 4-Guanidinobutanoate  (cytosol)
   Genes: Rectum_out_p_ctg_gfa_seq_fa_len_circular_601514_600051

fructose degradation
1. ATP:D-tagatose-6-phosphate 1-phosphotransferase, EC 2.7.1.11
   ATP + D-Tagatose 6-phosphate → H+ + ADP + D-Tagatose 1,6-biphosphate  (cytosol)
   Genes: Rectum_out_p_ctg_gfa_seq_fa_len_circular_604693_603560

4-nitrotoluene degradation II
1. 2-Aminomuconate semialdehyde:NAD+ 6-oxidoreductase, EC 1.2.1.32
   H2O + NAD + 2-Aminomuconate semialdehyde ⇌ 3 H+ + NADH + o-Aminomuconate  (cytosol)
   Genes: Rectum_out_p_ctg_gfa_seq_fa_len_circular_601475_600048
2. 2-hydroxy-5-methyl-cis,cis-muconic semialdehyde:NAD+ 6-oxidoreductase, EC 1.2.1.32
   H2O + NAD + 2-Hydroxy-5-methyl-cis,cis-muconic semialdehyde ⇌ 2 H+ + NADH + 2-Hydroxy-5-methyl-cis,cis-muconate  (cytosol)
   Genes: Rectum_out_p_ctg_gfa_seq_fa_len_circular_601475_600048

4-chloronitrobenzene degradation
1. 2-Aminomuconate semialdehyde:NAD+ 6-oxidoreductase, EC 1.2.1.32
   H2O + NAD + 2-Aminomuconate semialdehyde ⇌ 3 H+ + NADH + o-Aminomuconate  (cytosol)
   Genes: Rectum_out_p_ctg_gfa_seq_fa_len_circular_601475_600048
2. 2-hydroxy-5-methyl-cis,cis-muconic semialdehyde:NAD+ 6-oxidoreductase, EC 1.2.1.32
   H2O + NAD + 2-Hydroxy-5-methyl-cis,cis-muconic semialdehyde ⇌ 2 H+ + NADH + 2-Hydroxy-5-methyl-cis,cis-muconate  (cytosol)
   Genes: Rectum_out_p_ctg_gfa_seq_fa_len_circular_601475_600048

2-amino-3-carboxymuconate semialdehyde degradation to 2-hydroxypentadienoate
1. 2-Aminomuconate semialdehyde:NAD+ 6-oxidoreductase, EC 1.2.1.32
   H2O + NAD + 2-Aminomuconate semialdehyde ⇌ 3 H+ + NADH + o-Aminomuconate  (cytosol)
   Genes: Rectum_out_p_ctg_gfa_seq_fa_len_circular_601475_600048
2. 2-hydroxy-5-methyl-cis,cis-muconic semialdehyde:NAD+ 6-oxidoreductase, EC 1.2.1.32
   H2O + NAD + 2-Hydroxy-5-methyl-cis,cis-muconic semialdehyde ⇌ 2 H+ + NADH + 2-Hydroxy-5-methyl-cis,cis-muconate  (cytosol)
   Genes: Rectum_out_p_ctg_gfa_seq_fa_len_circular_601475_600048

2-aminophenol degradation
1. 2-Aminomuconate semialdehyde:NAD+ 6-oxidoreductase, EC 1.2.1.32
   H2O + NAD + 2-Aminomuconate semialdehyde ⇌ 3 H+ + NADH + o-Aminomuconate  (cytosol)
   Genes: Rectum_out_p_ctg_gfa_seq_fa_len_circular_601475_600048
2. 2-hydroxy-5-methyl-cis,cis-muconic semialdehyde:NAD+ 6-oxidoreductase, EC 1.2.1.32
   H2O + NAD + 2-Hydroxy-5-methyl-cis,cis-muconic semialdehyde ⇌ 2 H+ + NADH + 2-Hydroxy-5-methyl-cis,cis-muconate  (cytosol)
   Genes: Rectum_out_p_ctg_gfa_seq_fa_len_circular_601475_600048

L-leucine degradation I
1. 3-Methylcrotonoyl-CoA:carbon-dioxide ligase (ADP-forming), EC 6.4.1.4
   ATP + H2CO3 + Dimethylacryloyl-CoA → Phosphate + H+ + ADP + 3-Methylglutaconyl-CoA  (cytosol)
   Genes: Rectum_out_p_ctg_gfa_seq_fa_len_circular_238837_240177

protocatechuate degradation I (meta-cleavage pathway)
1. 5-carboxymethyl-2-hydroxymuconic-semialdehyde:NAD+ oxidoreductase, EC 1.2.1.60
   H2O + NAD + 5-Carboxymethyl-2-hydroxymuconic semialdehyde ⇌ 2 H+ + NADH + 5-Carboxymethyl-2-hydroxymuconate  (cytosol)
   Genes: Rectum_out_p_ctg_gfa_seq_fa_len_circular_601505_600060

L-arginine degradation II (AST pathway)
1. N-succinyl-L-glutamate 5-semialdehyde:NAD+ oxidoreductase, EC 1.2.1.71
   H2O + NAD + N-Succinyl-L-glutamate 5-semialdehyde ⇌ 2 H+ + NADH + N-Succinyl-L-glutamate  (cytosol)
   Genes: Rectum_out_p_ctg_gfa_seq_fa_len_circular_601505_600060

cyclohexanol degradation
1. 6-Oxohexanoate:NADP oxidoreductase, EC 1.2.1.63
   H2O + NADP + 6-Oxohexanoate ⇌ 2 H+ + NADPH + Adipate  (cytosol)
   Genes: Rectum_out_p_ctg_gfa_seq_fa_len_circular_601514_600051

nylon-6 oligomer degradation
1. 6-Oxohexanoate:NADP oxidoreductase, EC 1.2.1.63
   H2O + NADP + 6-Oxohexanoate ⇌ 2 H+ + NADPH + Adipate  (cytosol)
   Genes: Rectum_out_p_ctg_gfa_seq_fa_len_circular_601514_600051

4-toluenesulfonate degradation I
1. 4-(hydroxymethyl)benzenesulfonate:NAD+ oxidoreductase, EC 1.1.1.257
   NAD + 4-Sulfobenzyl alcohol ⇌ H+ + NADH + 4-Sulfobenzaldehyde  (cytosol)
   Genes: Rectum_out_p_ctg_gfa_seq_fa_len_circular_601505_600060
2. 4-formylbenzenesulfonate:NAD+ oxidoreductase, EC 1.2.1.62
   H2O + NAD + 4-Sulfobenzaldehyde ⇌ 2 H+ + NADH + 4-Sulfobenzoate  (cytosol)
   Genes: Rectum_out_p_ctg_gfa_seq_fa_len_circular_601505_600060

PYR-TO-BUT-NADPH
1. (S)-3-Hydroxybutanoyl-CoA:NADP+ oxidoreductase, EC 1.1.1.36
   2 H+ + NADPH + Acetoacetyl-CoA → NADP + 3-Hydroxybutanoyl-CoA  (cytosol)
   Genes: Rectum_out_p_ctg_gfa_seq_fa_len_circular_613912_613181

4-coumarate degradation (anaerobic)
1. vanillin:NAD oxidoreductase, EC 1.2.1.67
   H2O + NAD + Vanillin → 2 H+ + NADH + Vanillate  (cytosol)
   Genes: Rectum_out_p_ctg_gfa_seq_fa_len_circular_601475_600048
2. Vanillin: NAD oxidoreductase (34dhbald), EC 1.2.1.67
   H2O + NAD + Protocatechualdehyde ⇌ H+ + NADH + Protocatechuate  (cytosol)
   Genes: Rectum_out_p_ctg_gfa_seq_fa_len_circular_601475_600048

vanillin and vanillate degradation I
1. vanillin:NAD oxidoreductase, EC 1.2.1.67
   H2O + NAD + Vanillin → 2 H+ + NADH + Vanillate  (cytosol)
   Genes: Rectum_out_p_ctg_gfa_seq_fa_len_circular_601475_600048
2. Vanillin: NAD oxidoreductase (34dhbald), EC 1.2.1.67
   H2O + NAD + Protocatechualdehyde ⇌ H+ + NADH + Protocatechuate  (cytosol)
   Genes: Rectum_out_p_ctg_gfa_seq_fa_len_circular_601475_600048

vanillin and vanillate degradation II
1. vanillin:NAD oxidoreductase, EC 1.2.1.67
   H2O + NAD + Vanillin → 2 H+ + NADH + Vanillate  (cytosol)
   Genes: Rectum_out_p_ctg_gfa_seq_fa_len_circular_601475_600048
2. Vanillin: NAD oxidoreductase (34dhbald), EC 1.2.1.67
   H2O + NAD + Protocatechualdehyde ⇌ H+ + NADH + Protocatechuate  (cytosol)
   Genes: Rectum_out_p_ctg_gfa_seq_fa_len_circular_601475_600048

4-coumarate degradation (aerobic)
1. vanillin:NAD oxidoreductase, EC 1.2.1.67
   H2O + NAD + Vanillin → 2 H+ + NADH + Vanillate  (cytosol)
   Genes: Rectum_out_p_ctg_gfa_seq_fa_len_circular_601475_600048
2. Vanillin: NAD oxidoreductase (34dhbald), EC 1.2.1.67
   H2O + NAD + Protocatechualdehyde ⇌ H+ + NADH + Protocatechuate  (cytosol)
   Genes: Rectum_out_p_ctg_gfa_seq_fa_len_circular_601475_600048

trans-caffeate degradation (aerobic)
1. vanillin:NAD oxidoreductase, EC 1.2.1.67
   H2O + NAD + Vanillin → 2 H+ + NADH + Vanillate  (cytosol)
   Genes: Rectum_out_p_ctg_gfa_seq_fa_len_circular_601475_600048
2. Vanillin: NAD oxidoreductase (34dhbald), EC 1.2.1.67
   H2O + NAD + Protocatechualdehyde ⇌ H+ + NADH + Protocatechuate  (cytosol)
   Genes: Rectum_out_p_ctg_gfa_seq_fa_len_circular_601475_600048

sulfoacetaldehyde degradation II
1. sulfoacetaldehyde:NAD+ oxidoreductase, EC 1.2.1.73
   H2O + NAD + Sulfoacetaldehyde ⇌ 2 H+ + NADH + Sulfoacetate  (cytosol)
   Genes: Rectum_out_p_ctg_gfa_seq_fa_len_circular_601505_600060

candicidin biosynthesis
1. Acetyl-CoA carbon-dioxide ligase, EC 2.1.3.15
   Acetyl-CoA + carboxybiotin → Malonyl-CoA + BIOT  (cytosol)
   Genes: Rectum_out_p_ctg_gfa_seq_fa_len_circular_240386_241195 and Rectum_out_p_ctg_gfa_seq_fa_len_circular_241324_242118
2. Acetyl-CoA:carbon-dioxide ligase (ADP-forming), EC 2.1.3.15
   Acetyl-CoA + Carboxybiotin-carboxyl-carrier protein → Malonyl-CoA + Holo-[carboxylase]  (cytosol)
   Genes: Rectum_out_p_ctg_gfa_seq_fa_len_circular_240386_241195 and Rectum_out_p_ctg_gfa_seq_fa_len_circular_241324_242118

mycobactin biosynthesis
1. Malonyl-CoA:[acyl-carrier-protein] S-malonyltransferase, EC 2.3.1.39
   Malonyl-CoA + ACP → CoA + Malonyl-acyl-carrierprotein-  (cytosol)
   Genes: Rectum_out_p_ctg_gfa_seq_fa_len_circular_1126705_1125194 or Rectum_out_p_ctg_gfa_seq_fa_len_circular_1461831_1463360 or Rectum_out_p_ctg_gfa_seq_fa_len_circular_613918_613181 or Rectum_out_p_ctg_gfa_seq_fa_len_circular_614893_613955

mupirocin biosynthesis
1. Malonyl-CoA:[acyl-carrier-protein] S-malonyltransferase, EC 2.3.1.39
   Malonyl-CoA + ACP → CoA + Malonyl-acyl-carrierprotein-  (cytosol)
   Genes: Rectum_out_p_ctg_gfa_seq_fa_len_circular_1126705_1125194 or Rectum_out_p_ctg_gfa_seq_fa_len_circular_1461831_1463360 or Rectum_out_p_ctg_gfa_seq_fa_len_circular_613918_613181 or Rectum_out_p_ctg_gfa_seq_fa_len_circular_614893_613955

bryostatin biosynthesis
1. Malonyl-CoA:[acyl-carrier-protein] S-malonyltransferase, EC 2.3.1.39
   Malonyl-CoA + ACP → CoA + Malonyl-acyl-carrierprotein-  (cytosol)
   Genes: Rectum_out_p_ctg_gfa_seq_fa_len_circular_1126705_1125194 or Rectum_out_p_ctg_gfa_seq_fa_len_circular_1461831_1463360 or Rectum_out_p_ctg_gfa_seq_fa_len_circular_613918_613181 or Rectum_out_p_ctg_gfa_seq_fa_len_circular_614893_613955

pederin biosynthesis
1. Malonyl-CoA:[acyl-carrier-protein] S-malonyltransferase, EC 2.3.1.39
   Malonyl-CoA + ACP → CoA + Malonyl-acyl-carrierprotein-  (cytosol)
   Genes: Rectum_out_p_ctg_gfa_seq_fa_len_circular_1126705_1125194 or Rectum_out_p_ctg_gfa_seq_fa_len_circular_1461831_1463360 or Rectum_out_p_ctg_gfa_seq_fa_len_circular_613918_613181 or Rectum_out_p_ctg_gfa_seq_fa_len_circular_614893_613955

PWY-8438
1. Malonyl-CoA:[acyl-carrier-protein] S-malonyltransferase, EC 2.3.1.39
   Malonyl-CoA + ACP → CoA + Malonyl-acyl-carrierprotein-  (cytosol)
   Genes: Rectum_out_p_ctg_gfa_seq_fa_len_circular_1126705_1125194 or Rectum_out_p_ctg_gfa_seq_fa_len_circular_1461831_1463360 or Rectum_out_p_ctg_gfa_seq_fa_len_circular_613918_613181 or Rectum_out_p_ctg_gfa_seq_fa_len_circular_614893_613955

L-selenocysteine biosynthesis I (bacteria)
1. L-Serine:tRNA(Ser) ligase (AMP-forming), EC 6.1.1.11
   ATP + L-Serine + tRNA(Ser) ⇌ PPi + 2 H+ + AMP + L-Seryl-tRNA(Ser)  (cytosol)
   Genes: Rectum_out_p_ctg_gfa_seq_fa_len_circular_6289_5033

queuosine biosynthesis
1. tRNA-guanine:queuine tRNA-ribosyltransferase, EC 2.4.2.29
   Base Q + tRNA guanine ⇌ H+ + Guanine + tRNA queuine  (cytosol)
   Genes: Rectum_out_p_ctg_gfa_seq_fa_len_circular_618662_617562

queuosine biosynthesis III (queuosine salvage)
1. tRNA-guanine:queuine tRNA-ribosyltransferase, EC 2.4.2.29
   Base Q + tRNA guanine ⇌ H+ + Guanine + tRNA queuine  (cytosol)
   Genes: Rectum_out_p_ctg_gfa_seq_fa_len_circular_618662_617562

tetrapyrrole biosynthesis I (from glutamate)
1. L-Glutamate:tRNA(Glu) ligase (AMP-forming), EC 6.1.1.17
   ATP + L-Glutamate + tRNA-Glu → PPi + H+ + AMP + L-Glutamyl-tRNA-Glu  (cytosol)
   Genes: Rectum_out_p_ctg_gfa_seq_fa_len_circular_329_1879

hydrogen production I
1. electron bifurcating hydrogenase (NAD, ferredoxin), EC 1.12.1.4
   3 H+ + NADH + 2 Reducedferredoxin → NAD + 2 Oxidizedferredoxin + 2 H2  (cytosol)
   Genes: Rectum_out_p_ctg_gfa_seq_fa_len_circular_444693_446498 and Rectum_out_p_ctg_gfa_seq_fa_len_circular_446638_448314

L-alanine biosynthesis III
1. RXN-9787, EC 2.8.1.7
   L-Cysteine + a [ThiI sulfur-carrier protein]-L-cysteine → L-Alanine + a ThiI persulfide  (cytosol)
   Genes: Rectum_out_p_ctg_gfa_seq_fa_len_circular_1666126_1667169
2. RXN-9788, EC 2.8.1.7
   2 Reducedferredoxin + a ThiI persulfide + Adenylated-ThiS-Proteins → AMP + 2 Oxidizedferredoxin + a [ThiI sulfur-carrier protein]-L-cysteine + C-terminal Gly-NH-CH(2)-C(O)SH residue  (cytosol)
   Genes: Rectum_out_p_ctg_gfa_seq_fa_len_circular_1666126_1667169

molybdopterin biosynthesis
1. RXN-9787, EC 2.8.1.7
   L-Cysteine + a [ThiI sulfur-carrier protein]-L-cysteine → L-Alanine + a ThiI persulfide  (cytosol)
   Genes: Rectum_out_p_ctg_gfa_seq_fa_len_circular_1666126_1667169
2. RXN-9788, EC 2.8.1.7
   2 Reducedferredoxin + a ThiI persulfide + Adenylated-ThiS-Proteins → AMP + 2 Oxidizedferredoxin + a [ThiI sulfur-carrier protein]-L-cysteine + C-terminal Gly-NH-CH(2)-C(O)SH residue  (cytosol)
   Genes: Rectum_out_p_ctg_gfa_seq_fa_len_circular_1666126_1667169

[2Fe-2S] iron-sulfur cluster biosynthesis
1. RXN-9787, EC 2.8.1.7
   L-Cysteine + a [ThiI sulfur-carrier protein]-L-cysteine → L-Alanine + a ThiI persulfide  (cytosol)
   Genes: Rectum_out_p_ctg_gfa_seq_fa_len_circular_1666126_1667169
2. RXN-9788, EC 2.8.1.7
   2 Reducedferredoxin + a ThiI persulfide + Adenylated-ThiS-Proteins → AMP + 2 Oxidizedferredoxin + a [ThiI sulfur-carrier protein]-L-cysteine + C-terminal Gly-NH-CH(2)-C(O)SH residue  (cytosol)
   Genes: Rectum_out_p_ctg_gfa_seq_fa_len_circular_1666126_1667169

tRNA-uridine 2-thiolation and selenation (bacteria)
1. RXN-9787, EC 2.8.1.7
   L-Cysteine + a [ThiI sulfur-carrier protein]-L-cysteine → L-Alanine + a ThiI persulfide  (cytosol)
   Genes: Rectum_out_p_ctg_gfa_seq_fa_len_circular_1666126_1667169
2. RXN-9788, EC 2.8.1.7
   2 Reducedferredoxin + a ThiI persulfide + Adenylated-ThiS-Proteins → AMP + 2 Oxidizedferredoxin + a [ThiI sulfur-carrier protein]-L-cysteine + C-terminal Gly-NH-CH(2)-C(O)SH residue  (cytosol)
   Genes: Rectum_out_p_ctg_gfa_seq_fa_len_circular_1666126_1667169

bis(guanylyl molybdopterin) cofactor sulfurylation
1. RXN-9787, EC 2.8.1.7
   L-Cysteine + a [ThiI sulfur-carrier protein]-L-cysteine → L-Alanine + a ThiI persulfide  (cytosol)
   Genes: Rectum_out_p_ctg_gfa_seq_fa_len_circular_1666126_1667169
2. RXN-9788, EC 2.8.1.7
   2 Reducedferredoxin + a ThiI persulfide + Adenylated-ThiS-Proteins → AMP + 2 Oxidizedferredoxin + a [ThiI sulfur-carrier protein]-L-cysteine + C-terminal Gly-NH-CH(2)-C(O)SH residue  (cytosol)
   Genes: Rectum_out_p_ctg_gfa_seq_fa_len_circular_1666126_1667169

cytidylyl molybdenum cofactor sulfurylation
1. RXN-9787, EC 2.8.1.7
   L-Cysteine + a [ThiI sulfur-carrier protein]-L-cysteine → L-Alanine + a ThiI persulfide  (cytosol)
   Genes: Rectum_out_p_ctg_gfa_seq_fa_len_circular_1666126_1667169
2. RXN-9788, EC 2.8.1.7
   2 Reducedferredoxin + a ThiI persulfide + Adenylated-ThiS-Proteins → AMP + 2 Oxidizedferredoxin + a [ThiI sulfur-carrier protein]-L-cysteine + C-terminal Gly-NH-CH(2)-C(O)SH residue  (cytosol)
   Genes: Rectum_out_p_ctg_gfa_seq_fa_len_circular_1666126_1667169

ISOBILE-BIOSYN
1. 3beta-hydroxycholanate 3-dehydrogenase (NAD+) forming isoLCA, EC 1.1.1.391
   NAD + Isolithocholate ⇌ H+ + NADH + 3-Oxo-5beta-cholanate  (cytosol)
   Genes: Rectum_out_p_ctg_gfa_seq_fa_len_circular_435818_436609
2. 3beta-hydroxycholanate 3-dehydrogenase (NAD+) forming isoDCA, EC 1.1.1.391
   NAD + 3beta,12alpha-dihydroxy-5beta-cholan-24-oate ⇌ H+ + NADH + (5beta,12alpha)-12-hydroxy-3-oxocholan-24-oate  (cytosol)
   Genes: Rectum_out_p_ctg_gfa_seq_fa_len_circular_435818_436609

bile acid 7alpha-dehydroxylation
1. rxn43871_c0, EC 1.3.1.114
   H+ + NADH + 12-alpha-hydroxy-3 oxochol-4-enoate → NAD + (5beta,12alpha)-12-hydroxy-3-oxocholan-24-oate  (cytosol)
   Genes: Rectum_out_p_ctg_gfa_seq_fa_len_circular_1709255_1710436
2. 3-dehydro-bile acid Δ4,6-reductase, EC 1.3.1.114
   H+ + NADH + 3-oxochol-4-en-24-oate-c0 → NAD + 3-Oxo-5beta-cholanate  (cytosol)
   Genes: Rectum_out_p_ctg_gfa_seq_fa_len_circular_1709255_1710436

bile acid 7beta-dehydroxylation
1. rxn43871_c0, EC 1.3.1.114
   H+ + NADH + 12-alpha-hydroxy-3 oxochol-4-enoate → NAD + (5beta,12alpha)-12-hydroxy-3-oxocholan-24-oate  (cytosol)
   Genes: Rectum_out_p_ctg_gfa_seq_fa_len_circular_1709255_1710436
2. 3-dehydro-bile acid Δ4,6-reductase, EC 1.3.1.114
   H+ + NADH + 3-oxochol-4-en-24-oate-c0 → NAD + 3-Oxo-5beta-cholanate  (cytosol)
   Genes: Rectum_out_p_ctg_gfa_seq_fa_len_circular_1709255_1710436

BAI-PWY
1. rxn43871_c0, EC 1.3.1.114
   H+ + NADH + 12-alpha-hydroxy-3 oxochol-4-enoate → NAD + (5beta,12alpha)-12-hydroxy-3-oxocholan-24-oate  (cytosol)
   Genes: Rectum_out_p_ctg_gfa_seq_fa_len_circular_1709255_1710436
2. 3-dehydro-bile acid Δ4,6-reductase, EC 1.3.1.114
   H+ + NADH + 3-oxochol-4-en-24-oate-c0 → NAD + 3-Oxo-5beta-cholanate  (cytosol)
   Genes: Rectum_out_p_ctg_gfa_seq_fa_len_circular_1709255_1710436